Limonene and pinene degradation in Thalassolituus oleivorans MIL-1
Subsystem of Path2Models BMID000000142820, a genome-scale metabolic model of Thalassolituus oleivorans MIL-1. It holds 2 reactions and 2 genes.
The model assigns no subsystems; reactions are grouped by the KEGG pathway of their KEGG reaction, so a group may be only a fragment of its pathway. Arrows are two-way because the pipeline did not curate directions.

reaction | equation | compartment | EC | gene rule | PMID
MNXR4971_i: trans-2-Methyl-5-isopropylhexa-2,5-dienoyl-CoA hydro-lyase | 3-Hydroxy-2,6-dimethyl-5-methylene-heptanoyl-CoA <-> trans-2-Methyl-5-isopropylhexa-2,5-dienoyl-CoA + H2O | intracellular | 4.2.1.17 | TOL_RS19390 or fadB | -
MNXR1023_i: cis-2-Methyl-5-isopropylhexa-2,5-dienoyl-CoA hydro-lyase | 3-Hydroxy-2,6-dimethyl-5-methylene-heptanoyl-CoA <-> cis-2-Methyl-5-isopropylhexa-2,5-dienoyl-CoA + H2O | intracellular | 4.2.1.17 | TOL_RS19390 or fadB | -

Genes: TOL_RS19390, fadB